One subsystem of AGORA 1.03 Microbacterium paraoxydans 77MFTsu3.2, a genome-scale metabolic model of Microbacterium paraoxydans 77MFTsu3.2: 13 reactions and 14 genes.

1. aldehyde dehydrogenase (aminoacetaldehyde, nad[c])
   Aminoacetaldehyde + H2O + NAD+ <=> Glycine + 2 H+ + NADH  (cytosol)
   Genes: g.29982.CDS.2533

2. Acetyl-CoA:carbon-dioxide ligase (ADP-forming)
   Acetyl-CoA + Carboxybiotin-carboxyl-carrier protein => Holocarboxylase (biotin covalent bound to Lys residue of apoC) + Malonyl-CoA  (cytosol)
   Genes: g.29982.CDS.3395 and g.29982.CDS.3395

3. 2-Oxogluterate synthase
   CO2 + NADH + Succinyl-CoA => 2-Oxoglutarate + CoA + NAD+  (cytosol)
   Genes: 1151126.3.peg.3270

4. alcohol dehydrogenase (glycerol), EC 1.1.1.21, 1.1.1.72
   D-Glyceraldehyde + H+ + NADH <=> Glycerol + NAD+  (cytosol)
   Genes: g.29982.CDS.2705 or g.29982.CDS.1448 or g.29982.CDS.2204

5. Lactaldehyde Dehydrogenase, EC 1.2.1.22
   H2O + (S)-lactaldehyde + NAD+ => 2 H+ + (S)-lactate + NADH  (cytosol)
   Genes: g.29982.CDS.901 and g.29982.CDS.901

6. S lactate acetaldehyde lyase formate forming, irreversible
   (S)-lactate => acetaldehyde + Formate  (cytosol)
   Genes: g.29982.CDS.3267

7. L-Lactate dehydrogenase (ubiquinone), EC 1.1.2.3
   (S)-lactate + Ubiquinone-8 => pyruvate + Ubiquinol-8  (cytosol)
   Genes: g.29982.CDS.753 or g.29982.CDS.266

8. L-Lactate dehydrogenase, reversible
   2 Ferricytochrome c + (S)-lactate <=> 2 Ferrocytochrome C + 2 H+ + pyruvate  (cytosol)
   Genes: g.29982.CDS.266 or g.29982.CDS.753

9. L-Lactate dehydrogenase (menaquinone), EC 1.1.2.3
   (S)-lactate + Menaquinone 8 => Menaquinol 8 + pyruvate  (cytosol)
   Genes: g.29982.CDS.266 or g.29982.CDS.753

10. phosphoenolpyruvate carboxylase, EC 4.1.1.31
   CO2 + H2O + Phosphoenolpyruvate => H+ + Oxaloacetate + phosphate  (cytosol)
   Genes: g.29982.CDS.2765

11. phosphotransacetylase, EC 2.3.1.8
   Acetyl-CoA + phosphate <=> Acetyl phosphate + CoA  (cytosol)
   Genes: g.29982.CDS.1865

12. acetate kinase, EC 2.7.2.1, 2.7.2.15
   acetate + ATP <=> Acetyl phosphate + ADP  (cytosol)
   Genes: g.29982.CDS.1900

13. acylphosphatase (2), EC 3.6.1.7
   Acetyl phosphate + H2O => acetate + H+ + phosphate  (cytosol)
   Genes: g.29982.CDS.1313

Subsystem: Pyruvate metabolism